143393.0 (lanl/friendlyNets): Pentose phosphate pathway
Organism: [Eubacterium] sulci
7 reactions and 7 genes.
The model file names no subsystems; reactions are grouped by the subsystem or pathway that their identifiers have in BiGG, VMH, KEGG or MetaCyc, so a group may be only a fragment of its pathway.

- deoxyribose-1-phosphate ⇌ deoxyribose-5-phosphate in the cytosol. 2-Deoxy-D-ribose 1-phosphate 1,5-phosphomutase (EC 5.4.2.7), encoded by MBF1131463.1.
- deoxyribose-5-phosphate ⇌ Acetaldehyde + Glyceraldehyde3-phosphate in the cytosol. 2-deoxy-D-ribose-5-phosphate acetaldehyde-lyase (D-glyceraldehyde-3-phosphate-forming) (EC 4.1.2.4), encoded by MBF1131710.1.
- Sedoheptulose7-phosphate + Glyceraldehyde3-phosphate ⇌ ribose-5-phosphate + D-Xylulose5-phosphate in the cytosol. Sedoheptulose-7-phosphate:D-glyceraldehyde-3-phosphate glycolaldehyde transferase (EC 2.2.1.1), encoded by MBF1130859.1 or MBF1130860.1.
- ribose-5-phosphate ⇌ D-Ribulose5-phosphate in the cytosol. D-ribose-5-phosphate aldose-ketose-isomerase (EC 5.3.1.6), encoded by MBF1131233.1.
- D-Ribulose5-phosphate ⇌ D-Xylulose5-phosphate in the cytosol. D-Ribulose-5-phosphate 3-epimerase (EC 5.1.3.1), encoded by MBF1131973.1.
- ATP + ribose-5-phosphate ⇌ AMP + H+ + PRPP in the cytosol. ATP:D-ribose-5-phosphate diphosphotransferase (EC 2.7.6.1), encoded by MBF1131679.1.
- Ribose 1-phosphate ⇌ ribose-5-phosphate in the cytosol. D-Ribose 1,5-phosphomutase (EC 5.4.2.2, 5.4.2.7), encoded by MBF1131463.1.

Genes: MBF1131233.1, MBF1131973.1, MBF1131463.1, MBF1131710.1, MBF1131679.1, MBF1130859.1, MBF1130860.1